Lactobacillus rhamnosus strain B1 (Tjmoutinho/Lactobacillus): Pantothenate and CoA biosynthesis
Organism: Lacticaseibacillus rhamnosus
10 reactions and 6 genes.
The model file names no subsystems; reactions are grouped by the subsystem or pathway that their identifiers have in BiGG, VMH, KEGG or MetaCyc, so a group may be only a fragment of its pathway.

- CoA + apo-ACP <-> Adenosine 3-5-bisphosphate + ACP in the cytosol. CoA:apo-[acyl-carrier-protein] pantetheinephosphotransferase (EC 2.7.8.-, 2.7.8.7), encoded by 47715_._329_._peg_._624.
- ATP + PAN <-> ADP + H+ + 4-phosphopantothenate in the cytosol. ATP:pantothenate 4'-phosphotransferase (EC 2.7.1.33), encoded by 47715_._329_._peg_._1202 or 47715_._329_._peg_._1202.
- CTP + L-Cysteine + 4-phosphopantothenate -> PPi + CMP + 2 H+ + (R)-4'-Phosphopantothenoyl-L-cysteine in the cytosol. (R)-4'-Phosphopantothenate:L-cysteine ligase (EC 6.3.2.5), encoded by 47715_._329_._peg_._1761.
- ATP + N-Pantothenoylcysteine <-> ADP + H+ + (R)-4'-Phosphopantothenoyl-L-cysteine in the cytosol. ATP:pantothenate 4'-phosphotransferase (EC 2.7.1.33), encoded by 47715_._329_._peg_._1202.
- H+ + (R)-4'-Phosphopantothenoyl-L-cysteine -> CO2 + Phosphopantetheine in the cytosol. N-[(R)-4'-Phosphopantothenoyl]-L-cysteine carboxy-lyase (EC 4.1.1.36), encoded by 47715_._329_._peg_._1761 and 47715_._329_._peg_._1761.
- ATP + Phosphopantetheine <-> PPi + Dephospho-CoA in the cytosol. ATP:pantetheine-4'-phosphate adenylyltransferase (EC 2.7.7.3), encoded by 47715_._329_._peg_._2517.
- ATP + Dephospho-CoA -> ADP + CoA + H+ in the cytosol. ATP:dephospho-CoA 3'-phosphotransferase (EC 2.7.1.24), encoded by 47715_._329_._peg_._1679.
- ATP + Pantetheine <-> ADP + H+ + Phosphopantetheine in the cytosol. ATP:pantothenate 4'-phosphotransferase (EC 2.7.1.33, 2.7.1.34), encoded by 47715_._329_._peg_._1202.
- ATP + L-Cysteine + 4-phosphopantothenate -> PPi + AMP + 2 H+ + (R)-4'-Phosphopantothenoyl-L-cysteine in the cytosol. (R)-4'-Phosphopantothenate:L-cysteine ligase (EC 6.3.2.5, 6.3.2.51), encoded by 47715_._329_._peg_._1761.
- H2O + 3-Methyl-2-oxobutanoate + 5-10-Methylenetetrahydrofolate <-> Tetrahydrofolate + 2-Dehydropantoate in the cytosol. 5,10-Methylenetetrahydrofolate:3-methyl-2-oxobutanoate hydroxymethyltransferase (EC 2.1.2.11), encoded by 47715_._329_._peg_._1629.

Genes: 47715_._329_._peg_._1761, 47715_._329_._peg_._1679, 47715_._329_._peg_._2517, 47715_._329_._peg_._624, 47715_._329_._peg_._1202, 47715_._329_._peg_._1629